bin33_IDBA_re-assembly_contigs.fa_assembly.RAST.mdl (vicru93/Community-scale-metabolic-modelling-in-AD): genome-scale metabolic model of an organism or community that the file does not name
File bin33_IDBA_re-assembly_contigs.fa_assembly.RAST.mdl.xml in the GitHub repository vicru93/Community-scale-metabolic-modelling-in-AD.

The model has 980 reactions, 945 metabolites and 895 genes. Metabolites by compartment: cytosol 842, extracellular space 103.
The model file names no subsystems; reactions are grouped by the subsystem or pathway that their identifiers have in BiGG, VMH, KEGG or MetaCyc, so a group may be only a fragment of its pathway.

Subsystems (reactions, genes):
- Reactions with no subsystem: 114, 238
- Exchange and demand reactions: 105, 0
- Glycerophospholipid metabolism: 85, 16
- Pyrimidine metabolism: 63, 59
- Purine metabolism: 61, 65
- Transport: 59, 88
- Fatty acid biosynthesis: 25, 14
- Glycolysis / Gluconeogenesis: 21, 45
- Porphyrin and chlorophyll metabolism: 19, 8
- Glycine, serine and threonine metabolism: 16, 31
- Transport, Inner Membrane: 16, 44
- Arginine and proline metabolism: 15, 14
- Histidine metabolism: 15, 9
- Starch and sucrose metabolism: 14, 24
- Valine, leucine and isoleucine degradation: 13, 11
- Amino sugar and nucleotide sugar metabolism: 13, 18
- Alternate Carbon Metabolism: 12, 24
- Nicotinate and nicotinamide metabolism: 12, 20
- Alanine, aspartate and glutamate metabolism: 12, 16
- Inorganic Ion Transport and Metabolism: 11, 27
- Folate biosynthesis: 10, 12
- Cysteine and methionine metabolism: 10, 22
- Galactose metabolism: 9, 18
- One carbon pool by folate: 9, 8
- Pentose phosphate pathway: 9, 16
- Ubiquinone and other terpenoid-quinone biosynthesis: 9, 4
- Transport, extracellular: 9, 0
- Peptidoglycan biosynthesis: 8, 10
- Fructose and mannose metabolism: 8, 14
- Terpenoid backbone biosynthesis: 8, 10
- Methane metabolism: 7, 12
- Pantothenate and CoA biosynthesis: 7, 8
- Lysine biosynthesis: 7, 7
- Cofactor and Prosthetic Group Biosynthesis: 7, 2
- Valine, leucine and isoleucine biosynthesis: 7, 2
- Streptomycin biosynthesis: 6, 16
- Glyoxylate and dicarboxylate metabolism: 6, 6
- Propanoate metabolism: 6, 10
- Fatty acid elongation: 6, 4
- Pyruvate metabolism: 6, 9
- Pentose and glucuronate interconversions: 5, 7
- Nitrogen metabolism: 5, 4
- Cell Envelope Biosynthesis: 4, 3
- superpathway of chorismate metabolism: 4, 1
- Lysine degradation: 4, 8
- biotin biosynthesis I: 4, 6
- Carbon fixation in photosynthetic organisms: 3, 5
- D-Glutamine and D-glutamate metabolism: 3, 6
- Transport, Outer Membrane Porin: 3, 2
- Benzoate degradation: 2, 4
- Amino Acid Metabolism: 2, 4
- glycerol-3-phosphate to cytochrome bo oxidase electron transfer: 2, 2
- Murein Recycling: 2, 2
- Cysteine Metabolism: 2, 4
- Inositol phosphate metabolism: 2, 2
- Riboflavin metabolism: 2, 1
- Citrate cycle (TCA cycle): 2, 7
- Lipoic acid metabolism: 2, 2
- Murein Biosynthesis: 2, 2
- Oxidative Phosphorylation: 2, 2
- Tryptophan metabolism: 2, 2
- D-Alanine metabolism: 2, 6
- Lipopolysaccharide biosynthesis: 2, 4
- Glycerolipid metabolism: 2, 6
- Vitamin B6 metabolism: 2, 6
- Nucleotide Salvage Pathway: 2, 2
- molybdenum cofactor biosynthesis: 2, 7
- Transport, Mitochondrial: 2, 0
- Phenylalanine, tyrosine and tryptophan biosynthesis: 2, 0
- Biosynthesis of siderophore group nonribosomal peptides: 1, 2
- (aminomethyl)phosphonate degradation: 1, 2
- Fatty Acid Degradation: 1, 4
- Selenoamino acid metabolism: 1, 2
- glycerol degradation I: 1, 2
- Peptidoglycan Metabolism: 1, 2
- Synthesis and degradation of ketone bodies: 1, 2
- Purine and Pyrimidine Biosynthesis: 1, 2
- superoxide radicals degradation: 1, 2
- Butanoate metabolism: 1, 4
- Oxidoreduction of electron transfer metabolites: 1, 4
- rubber biosynthesis: 1, 2
- glycerol degradation V: 1, 3
- Glutathione metabolism: 1, 2
- Tyrosine metabolism: 1, 2
- Thiamine metabolism: 1, 2
- Transport, Vacuolar: 1, 2
- acetoin degradation: 1, 2
- Sulfur metabolism: 1, 1
- Selenocompound metabolism: 1, 1
- Caprolactam degradation: 1, 2
- Nucleotide Metabolism: 1, 2
- beta-Alanine metabolism: 1, 2
- Aminobenzoate degradation: 1, 6
- 9-decynoate biosynthesis: 1, 2
- Cofactor and Prosthetic Group Metabolism: 1, 4
- sedoheptulose bisphosphate bypass: 1, 6
- Phenylalanine metabolism: 1, 4
- pyruvate fermentation to acetate and lactate I: 1, 6
- S-methyl-5'-thioadenosine degradation III: 1, 2
- coenzyme B/coenzyme M regeneration III (coenzyme F420-dependent): 1, 4
- bis(tungstenpterin) cofactor biosynthesis: 1, 4
- ATP biosynthesis: 1, 8
- Entner-Doudoroff pathway III (semi-phosphorylative): 1, 2
- thioredoxin pathway: 1, 4
- glycogen degradation I: 1, 2
- thiazole component of thiamine diphosphate biosynthesis I: 1, 1
- Transport, Endoplasmic Reticular: 1, 0
- aminopropanol phosphate biosynthesis II: 1, 0
- L-lysine degradation VII: 1, 0
- Citric Acid Cycle: 1, 0
- Threonine and Lysine Metabolism: 1, 0
- Valine, leucine, and isoleucine metabolism: 1, 0
- poly(ribitol phosphate) wall teichoic acid biosynthesis I (B. subtilis): 1, 0
- L-lysine biosynthesis I: 1, 0
- Teichoic acid biosynthesis: 1, 0
- NAD de novo biosynthesis IV (anaerobic): 1, 0
- Fatty acid synthesis: 1, 0
- Transport, Nuclear: 1, 0
- enterobacterial common antigen biosynthesis: 1, 0

Biomass reaction GramNegativeBiomass: 0.0185166 DNA + 0.520917 Protein + 0.0580167 mRNA + 0.00665309 CoA + 0.00665309 ACP + 0.00665309 NAD + 0.00665309 NADP + 0.00665309 K+ + 0.00665309 Mg + 0.00665309 fe3 + 0.00665309 Ca2+ + 0.00665309 Cl- + 0.00665309 Co2+ + 0.00665309 Cu2+ + 0.00665309 FAD + 0.00665309 Fe2+ + 0.00665309 Mn2+ + 0.00665309 Sulfate + 0.00665309 Zn2+ + 0.00665309 Pyridoxal phosphate + 0.00665309 Riboflavin + 0.00665309 S-Adenosyl-L-methionine + 0.00665309 10-Formyltetrahydrofolate + 0.00665309 Tetrahydrofolate + 0.00665309 5-Methyltetrahydrofolate + 0.00665309 GSH + 0.00665309 Heme + 0.00665309 Siroheme + 0.00665309 Spermidine + 0.00665309 Putrescine + 0.00665309 TPP + 0.00665309 Ubiquinone-8 + 0.00665309 2-Demethylmenaquinone 8 + 0.00665309 Menaquinone 8 + 0.00665309 Calomide + 0.00665309 BIOT + 0.00665309 FMN + 0.00665309 UDP-N-acetylglucosamine + 0.0225795 Stearoylcardiolipin (B. subtilis) + 0.0225795 Phosphatidylglycerol dioctadecanoyl + 0.0225795 phosphatidylethanolamine dioctadecanoyl + 0.00300115 Stearoyllipoteichoic acid (n=24), linked, unsubstituted + 0.00300115 Stearoyllipoteichoic acid (n=24), linked, glucose substituted + 0.00300115 Stearoyllipoteichoic acid (n=24), linked, N-acetyl-D-glucosamine + 0.00300115 Stearoyllipoteichoic acid (n=24), linked, D-alanine substituted + 0.00300115 glycerol teichoic acid (n=45), linked, unsubstituted + 0.00300115 glycerol teichoic acid (n=45), linked, D-ala substituted + 0.00300115 glycerol teichoic acid (n=45), linked, glucose substituted + 0.00300115 tcam + 0.00300115 Bactoprenyl diphosphate + 0.00300115 Peptidoglycan polymer (n subunits) + 40 ATP + 40 H2O => 0.00665309 apo-ACP + 39.9933 Phosphate + 0.00665309 Dimethylbenzimidazole + 0.00665309 Cobinamide + 0.0120046 Peptidoglycan polymer (n-1 subunits) + 40 ADP + 40 H+ + Biomass